# Methylphosphonate Degradation I (SMP0349103, PW354879)

Organism: Escherichia coli O55:H7 str. CB9615
Category: Metabolite Pathway / Metabolic
Propagated by homology from SMP0002077

## Summary
The pathway of methylphosphonate degradation starts with methylphosphonate being degrade by an ATP driven methylphosphonate degradation complex resulting in a alpha-D-ribose-1-methylphosphonate-5-triphosphate. This compound in turn is degraded by a water driven RPnTP hydrolase resulting in the release of a hydrogen ion, a pyrophosphate and a alpha-Dribose-1-methylphosphonate 5-phosphate. The latter compound is then involved with a carbon-phosphorous lyase resulting in the release of a methane and a 5-phospho-alpha-D-ribose 1,2-cyclic phosphate. This compound in turn gets degraded by a water driven 5-phospho-alpha-D-ribosyl 1,2-cyclic phosphate phosphodiesterase resulting in the release of a hydrogen ion and a alpha-D-ribose 1,5-biphosphate.

## References
PMID 2155230, PMID 1840580, PMID 7610040, PMID 21341651